methyl tert-butyl ether degradation in an organism or community that the file does not name
Subsystem of C_symbiosum (DriesClose/Validation-PaRMMoSaHN), a genome-scale metabolic model of an organism or community that the file does not name. It holds 21 reactions and 6 genes.

- 2 Acetyl-CoA ⇌ CoA + Acetoacetyl-CoA in the cytosol. Acetyl-CoA:acetyl-CoA C-acetyltransferase (EC 2.3.1.16, 2.3.1.9), encoded by NOEMGP_10645 or NOEMGP_14215 or NOEMGP_15040.
- NAD + (S)-3-Hydroxybutyryl-CoA ⇌ H+ + NADH + Acetoacetyl-CoA in the cytosol. (S)-3-Hydroxybutanoyl-CoA:NAD+ oxidoreductase (EC 1.1.1.35), encoded by NOEMGP_10635 or NOEMGP_14205 or NOEMGP_15045.
- Acetyl-CoA + Butyryl-CoA ⇌ CoA + 3-Oxohexanoyl-CoA in the cytosol. butanoyl-CoA:acetyl-CoA C-butanoyltransferase (EC 2.3.1.9, 2.3.1.16), encoded by NOEMGP_10645 or NOEMGP_14215 or NOEMGP_15040.
- NAD + (S)-Hydroxyhexanoyl-CoA ⇌ H+ + NADH + 3-Oxohexanoyl-CoA in the cytosol. (S)-Hydroxyhexanoyl-CoA:NAD+ oxidoreductase (EC 1.1.1.35), encoded by NOEMGP_10635 or NOEMGP_14205 or NOEMGP_15045.
- NAD + (S)-3-Hydroxyhexadecanoyl-CoA ⇌ H+ + NADH + 3-Oxopalmitoyl-CoA in the cytosol. (S)-3-Hydroxyhexadecanoyl-CoA:NAD+ oxidoreductase (EC 1.1.1.35), encoded by NOEMGP_10635 or NOEMGP_14205 or NOEMGP_15045.
- NAD + (S)-3-Hydroxydodecanoyl-CoA ⇌ H+ + NADH + 3-Oxododecanoyl-CoA in the cytosol. (S)-3-Hydroxydodecanoyl-CoA:NAD+ oxidoreductase (EC 1.1.1.35), encoded by NOEMGP_10635 or NOEMGP_14205 or NOEMGP_15045.
- NAD + (S)-Hydroxydecanoyl-CoA ⇌ H+ + NADH + 3-Oxodecanoyl-CoA in the cytosol. (S)-Hydroxydecanoyl-CoA:NAD+ oxidoreductase (EC 1.1.1.35), encoded by NOEMGP_10635 or NOEMGP_14205 or NOEMGP_15045.
- NAD + (S)-Hydroxyoctanoyl-CoA ⇌ H+ + NADH + 3-Oxooctanoyl-CoA in the cytosol. (S)-Hydroxyoctanoyl-CoA:NAD+ oxidoreductase (EC 1.1.1.35), encoded by NOEMGP_10635 or NOEMGP_14205 or NOEMGP_15045.
- NAD + 3alpha,7alpha,24-Trihydroxy-5beta-cholestanoyl-CoA ⇌ H+ + NADH + 3alpha,7alpha-Dihydroxy-5beta-24-oxocholestanoyl-CoA in the cytosol. 3alpha,7alpha,24-trihydroxy-5beta-cholestanoyl-CoA:NAD+ oxidoreductase (EC 1.1.1.35), encoded by NOEMGP_10635 or NOEMGP_14205 or NOEMGP_15045.
- NAD + 3alpha,7alpha,12alpha,24-Tetrahydroxy-5beta-cholestanoyl-CoA ⇌ H+ + NADH + 3alpha,7alpha,12alpha-Trihydroxy-5beta-24-oxocholestanoyl-CoA in the cytosol. 3alpha,7alpha,12alpha,24-tetrahydroxy-5beta-cholestanoyl-CoA:NAD+ oxidoreductase (EC 1.1.1.35), encoded by NOEMGP_10635 or NOEMGP_14205 or NOEMGP_15045.
- NAD + (24R,25R)-3alpha,7alpha,12alpha,24-Tetrahydroxy-5beta-cholestan-26- oyl-CoA ⇌ H+ + NADH + 3alpha,7alpha,12alpha-Trihydroxy-5beta-24-oxocholestanoyl-CoA in the cytosol. 3alpha,7alpha,12alpha,24-tetrahydroxy-5beta-cholestanoyl-CoA:NAD+ oxidoreductase (EC 1.1.1.35), encoded by NOEMGP_10635 or NOEMGP_14205 or NOEMGP_15045.
- NAD + (Hydroxymethylphenyl)succinyl-CoA ⇌ H+ + NADH + Benzoylsuccinyl-CoA in the cytosol. (3S)-3-Hydroxyacyl-CoA:NAD+ oxidoreductase (EC 1.1.1.35), encoded by NOEMGP_10635 or NOEMGP_14205 or NOEMGP_15045.
- H+ + NADH + 3-Oxoadipyl-CoA → NAD + (3S)-3-Hydroxyadipyl-CoA in the cytosol. (S)-3-hydroxyacyl-CoA:NAD+ oxidoreductase (EC 1.1.1.35), encoded by NOEMGP_10635 or NOEMGP_14205 or NOEMGP_15045.
- NAD + (S)-3-Hydroxyacyl-CoA ⇌ H+ + NADH + 3-Oxoacyl-CoA in the cytosol. (3S)-3-Hydroxyacyl-CoA:NAD+ oxidoreductase (EC 1.1.1.35), encoded by NOEMGP_10635 or NOEMGP_14205 or NOEMGP_15045.
- H+ + NADH + 3-Oxotetradecanoyl-CoA → NAD + (S)-3-Hydroxytetradecanoyl-CoA in the cytosol. (S)-3-Hydroxytetradecanoyl-CoA:NAD+ oxidoreductase (EC 1.1.1.35), encoded by NOEMGP_10635 or NOEMGP_14205 or NOEMGP_15045.
- NAD + 3-Hydroxy-OPC8-CoA ⇌ H+ + NADH + 3-Oxo-OPC8-CoA in the cytosol. rxn07680 (EC 1.1.1.35), encoded by NOEMGP_10635 or NOEMGP_14205 or NOEMGP_15045.
- NAD + 3-Hydroxy-OPC6-CoA ⇌ H+ + NADH + 3-Oxo-OPC6-CoA in the cytosol. rxn07684 (EC 1.1.1.35), encoded by NOEMGP_10635 or NOEMGP_14205 or NOEMGP_15045.
- NAD + 3-Hydroxy-OPC4-CoA ⇌ H+ + NADH + 3-Oxo-OPC4-CoA in the cytosol. rxn07688 (EC 1.1.1.35), encoded by NOEMGP_10635 or NOEMGP_14205 or NOEMGP_15045.
- NAD + 3-Hydroxy-5-methylhex-4-enoyl-CoA ⇌ H+ + NADH + 5-Methyl-3-oxo-4-hexenoyl-CoA in the cytosol. 3-hydroxy-5-methylhex-4-enoyl-CoA:NAD+ oxidoreductase (EC 1.1.1.35), encoded by NOEMGP_10635 or NOEMGP_14205 or NOEMGP_15045.
- NAD + (S)-3-Hydroxyoctadecanoyl-CoA → H+ + NADH + 3-Oxostearoyl-CoA in the cytosol. 3-hydroxyacyl-CoA dehydrogenase (3-oxooctadecanoyl-CoA) (EC 1.1.1.35), encoded by NOEMGP_10635 or NOEMGP_14205 or NOEMGP_15045.
- NAD + (2R)-3-hydroxy-2-methylpropanoate ⇌ H+ + NADH + (2S)-2-methyl-3-oxopropanoate in the cytosol. 3-Hydroxy-2-methylpropanoate:NAD+ oxidoreductase (EC 1.1.1.35), encoded by NOEMGP_10635 or NOEMGP_14205 or NOEMGP_15045.

Genes: NOEMGP_10645, NOEMGP_14215, NOEMGP_15040, NOEMGP_10635, NOEMGP_14205, NOEMGP_15045